One subsystem of SRR22360830_bin.16 (ParkinsonLab/Chicken_microbiome), a genome-scale metabolic model of an organism or community that the file does not name: 12 reactions and 1 gene.

1. ATP:2'-deoxy-5-hydroxymethylcytidine-5'-diphosphate phosphotransferase, EC 2.7.4.6
   ATP + 2'-Deoxy-5-hydroxymethylcytidine-5'-diphosphate ⇌ ADP + 2'-Deoxy-5-hydroxymethylcytidine-5'-triphosphate  (cytosol)
   Genes: k141_115664_563_1192
   KEGG R00139; MetaNetX MNXR106405

2. ATP:UDP phosphotransferase, EC 2.7.4.6
   ATP + UDP ⇌ ADP + UTP  (cytosol)
   Genes: k141_115664_563_1192
   KEGG R00156; MetaNetX MNXR101935

3. ATP:GDP phosphotransferase, EC 2.7.4.6
   ATP + GDP ⇌ ADP + GTP  (cytosol)
   Genes: k141_115664_563_1192
   KEGG R00330; MetaNetX MNXR96119

4. ATP:nucleoside-diphosphate phosphotransferase, EC 2.7.4.6
   ATP + NDP ⇌ ADP + NTP  (cytosol)
   Genes: k141_115664_563_1192
   KEGG R00331; MetaNetX MNXR106478

5. ATP:CDP phosphotransferase, EC 2.7.4.6
   ATP + CDP ⇌ ADP + CTP  (cytosol)
   Genes: k141_115664_563_1192
   KEGG R00570; MetaNetX MNXR101936

6. ATP:IDP phosphotransferase, EC 2.7.4.6
   ATP + IDP ⇌ ADP + ITP  (cytosol)
   Genes: k141_115664_563_1192
   KEGG R00722; MetaNetX MNXR101941

7. ATP:dADP phosphotransferase, EC 2.7.4.6
   ATP + dADP ⇌ ADP + dATP  (cytosol)
   Genes: k141_115664_563_1192
   KEGG R01137; MetaNetX MNXR101940

8. ATP:dGDP phosphotransferase, EC 2.7.4.6
   ATP + dGDP ⇌ ADP + dGTP  (cytosol)
   Genes: k141_115664_563_1192
   KEGG R01857; MetaNetX MNXR96118

9. ATP:dTDP phosphotransferase, EC 2.7.4.6
   ATP + dTDP ⇌ ADP + TTP  (cytosol)
   Genes: k141_115664_563_1192
   KEGG R02093; MetaNetX MNXR101937

10. ATP:dCDP phosphotransferase, EC 2.7.4.6
   ATP + dCDP ⇌ ADP + dCTP  (cytosol)
   Genes: k141_115664_563_1192
   KEGG R02326; MetaNetX MNXR101939

11. ATP:dUDP phosphotransferase, EC 2.7.4.6
   ATP + dUDP ⇌ ADP + dUTP  (cytosol)
   Genes: k141_115664_563_1192
   KEGG R02331; MetaNetX MNXR101938

12. ATP:dIDP phosphotransferase, EC 2.7.4.6
   ATP + dIDP ⇌ ADP + dITP  (cytosol)
   Genes: k141_115664_563_1192
   KEGG R03530; MetaNetX MNXR101934

Subsystem: adenosine deoxyribonucleotides de novo biosynthesis